# Cardiolipin Biosynthesis CL(13:0/15:0/15:0/i-19:0) (SMP0225889)

Organism: Homo sapiens
Category: Metabolite Pathway / Metabolic

## Summary
Cardiolipin (CL) is an important component of the inner mitochondrial membrane where it constitutes about 20% of the total lipid composition. It is essential for the optimal function of numerous enzymes that are involved in mitochondrial energy metabolism (Wikipedia). Cardiolipin biosynthesis occurs mainly in the mitochondria, but there also exists an alternative synthesis route for CDP-diacylglycerol that takes place in the endoplasmic reticulum. This second route may supplement this pathway. All membrane-localized enzymes are coloured dark green in the image. First, dihydroxyacetone phosphate (or glycerone phosphate) from glycolysis is used by the cytosolic enzyme glycerol-3-phosphate dehydrogenase [NAD(+)] to synthesize sn-glycerol 3-phosphate. Second, the mitochondrial outer membrane enzyme glycerol-3-phosphate acyltransferase esterifies an acyl-group to the sn-1 position of sn-glycerol 3-phosphate to form 1-acyl-sn-glycerol 3-phosphate (lysophosphatidic acid or LPA). Third, the enzyme 1-acyl-sn-glycerol-3-phosphate acyltransferase converts LPA into phosphatidic acid (PA or 1,2-diacyl-sn-glycerol 3-phosphate) by esterifying an acyl-group to the sn-2 position of the glycerol backbone. PA is then transferred to the inner mitochondrial membrane to continue cardiolipin synthesis. Fourth, magnesium-dependent phosphatidate cytidylyltransferase catalyzes the conversion of PA into CDP-diacylglycerol. Fifth, CDP-diacylglycerol--glycerol-3-phosphate 3-phosphatidyltransferase synthesizes phosphatidylglycerophosphate (PGP). Sixth, phosphatidylglycerophosphatase and protein-tyrosine phosphatase dephosphorylates PGP to form phosphatidylglycerol (PG). Last, cardiolipin synthase catalyzes the synthesis of cardiolipin by transferring a phosphatidyl group from a second CDP-diacylglycerol to PG. It requires a divalent metal cation cofactor.

## Proteins
Glycerol-3-phosphate dehydrogenase [NAD(+)], cytoplasmic (GPD1, P21695); 1-Acyl-sn-glycerol-3-phosphate acyltransferase epsilon (AGPAT5, Q9NUQ2); Phosphatidate cytidylyltransferase 2 (CDS2, O95674); CDP-diacylglycerol--glycerol-3-phosphate 3-phosphatidyltransferase, mitochondrial (PGS1, Q32NB8); Phosphatidylglycerophosphatase and protein-tyrosine phosphatase 1 (PTPMT1, Q8WUK0); Cardiolipin synthase (CRLS1, Q9UJA2); Glycerol-3-phosphate acyltransferase

## Genes in the diagram
GPAM

## Metabolites
Coenzyme A; Cytidine monophosphate; Cytidine triphosphate; Dihydroxyacetone phosphate; Glycerol 3-phosphate; Hydrogen Ion; NAD; NADH; Pentadecanoyl-CoA; PG(16:0/16:0); Phosphate; Pyrophosphate; Tridecanoyl-CoA; Water

## Reactions among these elements
1. Dihydroxyacetone phosphate + NADH => Glycerol 3-phosphate + NAD; catalyst: Glycerol-3-phosphate dehydrogenase [NAD(+)], cytoplasmic (GPD1)

## References
PMID 16678169, PMID 21173190, PMID 22409430, PMID 16460752, PMID 24549054, PMID 7772607, PMID 14702039, PMID 17974005